Nucleotide salvage pathway in Bacillus cereus AH1272
Subsystem of AGORA2 Bacillus cereus AH1272, a genome-scale metabolic model of Bacillus cereus AH1272, version 2.01. It holds 4 reactions and 7 genes.

reaction | equation | compartment | EC | gene rule | PMID
ADPT: Adenine Phosphoribosyltransferase | Adenine + 5-Phospho-alpha-D-ribose 1-diphosphate → AMP + Diphosphate | cytosol | 2.4.2.7, 2.4.2.8 | BCERE0029_RS20755 or WP_000346222.1 | -
GUAPRT: Guanine Phosphoribosyltransferase | Guanine + 5-Phospho-alpha-D-ribose 1-diphosphate → GMP + Diphosphate | cytosol | 2.4.2.22, 2.4.2.7, 2.4.2.8 | BCERE0029_RS00290 or BCERE0029_RS22745 | -
HXPRT: Hypoxanthine Phosphoribosyltransferase (Hypoxanthine) | Hypoxanthine + 5-Phospho-alpha-D-ribose 1-diphosphate → IMP + Diphosphate | cytosol | 2.4.2.8 | BCERE0029_RS22745 or BCERE0029_RS00290 | -
UPPRT: uracil phosphoribosyltransferase | 5-Phospho-alpha-D-ribose 1-diphosphate + uracil → Diphosphate + UMP | cytosol | 2.4.2.9 | (WP_000517536.1 or BCERE0029_RS24995 or BCERE0029_RS18320) and BCERE0029_RS18320 | -

Genes: BCERE0029_RS20755, WP_000346222.1, BCERE0029_RS00290, BCERE0029_RS22745, WP_000517536.1, BCERE0029_RS24995, BCERE0029_RS18320